Saccharomyces cerevisiae-M-839.6428285154486 (SandraCastilloPriego/CarveFungi): Valine, leucine and isoleucine degradation
Organism: Saccharomyces cerevisiae
6 reactions and 2 genes.
The model file names no subsystems; reactions are grouped by the subsystem or pathway that their identifiers have in BiGG, VMH, KEGG or MetaCyc, so a group may be only a fragment of its pathway.

1. L-Isoleucine:2-oxoglutarate aminotransferase (2.6.1.42) (UF01221_C)
   (S)-3-methyl-2-oxopentanoate + L-glutamate <-> 2-oxoglutarate + L-isoleucine zwitterion  (cytosol)
   Genes: NP_012682.1

2. L-Leucine:2-oxoglutarate aminotransferase (2.6.1.6|2.6.1.42|2.6.1.67) (UF01231_C)
   4-methyl-2-oxopentanoate + L-glutamate <-> 2-oxoglutarate + L-leucine zwitterion  (cytosol)
   Genes: NP_012682.1

3. L-Isoleucine:2-oxoglutarate aminotransferase (2.6.1.42) (UF01221_M)
   (S)-3-methyl-2-oxopentanoate + L-glutamate <-> 2-oxoglutarate + L-isoleucine zwitterion  (mitochondrion)
   Genes: NP_012078.3

4. L-Leucine:2-oxoglutarate aminotransferase (2.6.1.6|2.6.1.42|2.6.1.67) (UF01231_M)
   4-methyl-2-oxopentanoate + L-glutamate <-> 2-oxoglutarate + L-leucine zwitterion  (mitochondrion)
   Genes: NP_012078.3

5. L-Valine:2-oxoglutarate aminotransferase (2.6.1.6|2.6.1.42) (UF01230_C)
   3-methyl-2-oxobutanoate + L-glutamate -> 2-oxoglutarate + L-valine zwitterion  (cytosol)
   Genes: NP_012682.1

6. L-Valine:2-oxoglutarate aminotransferase (2.6.1.6|2.6.1.42) (UF01230_M)
   3-methyl-2-oxobutanoate + L-glutamate -> 2-oxoglutarate + L-valine zwitterion  (mitochondrion)
   Genes: NP_012078.3